# Inositol phosphate metabolism - Streptococcus sp. KHUD_013
KEGG pathway stkk00562
Organism: Streptococcus sp. KHUD_013
The steps and any description are KEGG's general ones. This genome's genes are matched to them by orthology.
Only part of this genome's gene assignments is listed here.
Class: Metabolism > Carbohydrate metabolism

Reactions:
Glycerone phosphate => D-Glyceraldehyde 3-phosphate. D-Glyceraldehyde 3-phosphate <=> Glycerone phosphate (R01015, EC 5.3.1.1). Catalysed by triosephosphate isomerase (TIM): tpiA (ACOXXR_03005).
